AGORA2 Streptococcus pneumoniae 5787 06: Cell wall biosynthesis
Organism: Streptococcus pneumoniae 5787 06
52 reactions and 21 genes.

reaction | equation | compartment | EC | gene rule | PMID
CDPGLYCGPT: CDP-glycerol polyglycerophosphate glycerophosphotransferase | N-Acetyl-beta-D-mannosaminyl-1,4-N-acetyl-D- glucosaminyldiphosphoundecaprenol + 45 CDPglycerol <-> 45 CMP + 45 H+ + Prenol-45n teichoic acid | cytosol | - | - | -
ALAPGPL: D-alanine-polyphosphoribitol ligase | 45 D-alanine + 45 ATP + Prenol-45n teichoic acid -> 45 AMP + 45 H2O + 45 Diphosphate + Prenol-45n teichoic acid-alanine substituted | cytosol | - | SPAR125_RS13545 and SPAR125_RS13550 and SPAR125_RS13555 and SPAR125_RS13540 | -
TECAAE: Teichoic acid D-alanine substituted export | Peptidoglycan polymer (n-1 subunits) + Prenol-45n teichoic acid-alanine substituted <-> glycerol teichoic acid (n=45), linked, D-ala substituted + Undecaprenyl phosphate | cytosol | - | - | -
ACGAMT: UDP-N-acetylglucosamine:undecaprenylphosphate N-acetylglucosamine -1-phosphate transferase | UDP-N-acetyl-alpha-D-glucosamine(2-) + Undecaprenyl phosphate -> UMP + Undecaprenyl diphospho N-acetyl-glucosamine | cytosol | 2.7.8.33 | - | -
TECA4S: Minor teichoic acid synthesis (n=30) | H2O + 30 UDP-N-acetyl-D-galactosamine(2-) + 30 UDPglucose <-> minor teichoic acid (acetylgalactosamine glucose phosphate, n=30) + 30 UDP + 30 UMP | cytosol | - | - | -
PAPPT2: phospho-N-acetylmuramoyl-pentapeptide-transferase (gamma-glutamate) | UDP-N-acetylmuramoyl-L-alanyl-gamma-D-glutamyl-L-lysyl-D-alanyl-D-alanine + Undecaprenyl phosphate -> Undecaprenyl-diphospho-N-acetylmuramoyl-L-alanyl-gamma-D-glutamyl-L-lysyl-D-alanyl-D-alanine + UMP | cytosol | 2.7.8.13 | SPAR125_RS04870 | -
UAGPT2: UDP-N-acetylglucosamine-N-acetylmuramyl-(pentapeptide)pyrophosphoryl-undecaprenol N-acetylglucosamine transferase | Undecaprenyl-diphospho-N-acetylmuramoyl-L-alanyl-gamma-D-glutamyl-L-lysyl-D-alanyl-D-alanine + UDP-N-acetyl-alpha-D-glucosamine(2-) -> H+ + Undecaprenyl-diphospho-N-acetylmuramoyl-(N-acetylglucosamine)-L-alanyl-gamma-D-glutamyl-L-lysyl-D-alanyl-D-alanine + UDP | cytosol | 2.4.1.227 | SPAR125_RS06070 | -
GLNSP2: glutamine synthetase (uaaGgla) | ATP + Ammonium + Undecaprenyl-diphospho-N-acetylmuramoyl-(N-acetylglucosamine)-L-alanyl-gamma-D-glutamyl-L-lysyl-D-alanyl-D-alanine -> ADP + H+ + phosphate + Undecaprenyl-diphospho-N-acetylmuramoyl-(N-acetylglucosamine)-L-alanyl-D-isoglutaminyl-L-lysyl-D-alanyl-D-alanine | cytosol | 6.3.1.2 | SPAR125_RS05580 | -
PAPPT3: phospho-N-acetylmuramoyl-pentapeptide-transferase (meso-2,6-diaminopimelate) | Undecaprenyl phosphate + UDP-N-acetylmuramoyl-L-alanyl-D-glutamyl-meso-2,6-diaminopimeloyl-D-alanyl-D-alanine -> Undecaprenyl-diphospho-N-acetylmuramoyl-L-alanyl-D-glutamyl-meso-2,6-diaminopimeloyl-D-alanyl-D-alanine + UMP | cytosol | 2.7.8.13 | SPAR125_RS04870 | -
UAGPT3: UDP-N-acetylglucosamine-N-acetylmuramyl-(pentapeptide)pyrophosphoryl-undecaprenol N-acetylglucosamine transferase | UDP-N-acetyl-alpha-D-glucosamine(2-) + Undecaprenyl-diphospho-N-acetylmuramoyl-L-alanyl-D-glutamyl-meso-2,6-diaminopimeloyl-D-alanyl-D-alanine -> H+ + Undecaprenyl-diphospho-N-acetylmuramoyl-(N-acetylglucosamine)-L-ala-D-glu-meso-2,6-diaminopimeloyl-D-ala-D-ala + UDP | cytosol | 2.4.1.227 | SPAR125_RS06070 | -
GLNSP3: glutamine synthetase (uaagmda) | ATP + Ammonium + Undecaprenyl-diphospho-N-acetylmuramoyl-(N-acetylglucosamine)-L-ala-D-glu-meso-2,6-diaminopimeloyl-D-ala-D-ala -> ADP + H+ + phosphate + Undecaprenyl-diphospho-N-acetylmuramoyl-(N-acetylglucosamine)-L-alanyl-D-glutaminyl-meso-2,6-diaminopimeloyl-D-alanyl-D-alanine | cytosol | 6.3.1.2 | SPAR125_RS05580 | -
PEPGLY: Peptidoglycan subunit synthesis | Peptidoglycan polymer (n-1 subunits) + H+ + Undecaprenyl-diphospho-N-acetylmuramoyl-(N-acetylglucosamine)-L-ala-D-glu-meso-2,6-diaminopimeloyl-D-ala-D-ala -> Peptidoglycan polymer (n subunits) + CO2 + Undecaprenyl diphosphate | cytosol | - | SPAR125_RS13175 or SPAR125_RS05010 or SPAR125_RS12725 | -
UDCPDP: undecaprenyl-diphosphatase | H2O + Undecaprenyl diphosphate -> H+ + phosphate + Undecaprenyl phosphate | cytosol | 3.6.1.27 | SPAR125_RS05440 | -
TECAGE: Teichoic acid glucose substituted export | Peptidoglycan polymer (n-1 subunits) + Prenol-45n teichoic acid-glucose substituted <-> glycerol teichoic acid (n=45), linked, glucose substituted + Undecaprenyl phosphate | cytosol | - | - | -
TECAUE: Teichoic acid unsubstituted export | Peptidoglycan polymer (n-1 subunits) + Prenol-45n teichoic acid <-> glycerol teichoic acid (n=45), linked, unsubstituted + Undecaprenyl phosphate | cytosol | - | - | -
PGPGT: Polyglycerol-phosphate alpha-glucosyltransferase | Prenol-45n teichoic acid + 45 UDPglucose <-> 45 H+ + Prenol-45n teichoic acid-glucose substituted + 45 UDP | cytosol | - | - | -
G1PACT: glucosamine-1-phosphate N-acetyltransferase | Acetyl-CoA + D-Glucosamine 1-phosphate -> N-Acetyl-D-glucosamine 1-phosphate + CoA + H+ | cytosol | 2.3.1.157 | 760866.3.885_5_4.peg | -
GLNSP1: glutamine synthetase (uaaAgld) | ATP + Ammonium + Undecaprenyl-diphospho-N-acetylmuramoyl-(N-acetylglucosamine)-L-alanyl-D-glutamyl-L-lysyl-D-alanyl-D-alanine -> ADP + H+ + phosphate + Undecaprenyl-diphospho-N-acetylmuramoyl-(N-acetylglucosamine)-L-alanyl-D-glutaminyl-L-lysyl-D-alanyl-D-alanine | cytosol | 6.3.1.2 | SPAR125_RS05580 | -
HDG3PACT: Hexadecanoyl(palmitoyl)-glycerol-3-phosphate O-acyltransferase | Glycerol 3-phosphate + fa6coa,Iso-C16:0 CoA Isohexadecanoyl-CoA <-> 1-hexadecanoyl-sn-glycerol 3-phosphate + CoA | cytosol | - | SPAR125_RS06835 and SPAR125_RS03530 | -
IHDUDPMG: isoheptadecanoyl-UDP-glucosyltransferase (monoglucosyl) | 1,2-Diisoheptadecanoyl-sn-glycerol + UDPglucose <-> H+ + Monoglucosyl-1,2 diisoheptadecanoylglycerol + UDP | cytosol | - | - | -
IHDUDPG: isoheptadecanoyl-UDP-glucosyltransferase (diglucosyl) | Monoglucosyl-1,2 diisoheptadecanoylglycerol + UDPglucose <-> Diglucosyl-1,2 diisoheptadecanoylglycerol + H+ + UDP | cytosol | - | - | -
TECA1SI17: isoheptadecanoyl-lipoteichoic acid synthesis (n=24), linked, unsubstituted | 24 CDPglycerol + Diglucosyl-1,2 diisoheptadecanoylglycerol <-> 24 CMP + 24 H+ + Isoheptadecanoyllipoteichoic acid (n=24), linked, unsubstituted | cytosol | 2.7.8.12 | - | -
TECA2SI17: Isoheptadecanoyl-lipoteichoic acid synthesis n=24 linked glucose substituted | Isoheptadecanoyllipoteichoic acid (n=24), linked, unsubstituted + 24 UDPglucose <-> 24 H+ + Isoheptadecanoyllipoteichoic acid (n=24), linked, glucose substituted + 24 UDP | cytosol | - | - | -
TECA3SI17: Isoheptadecanoyl-lipoteichoic acid synthesis n=24 unlinked D-alanine substituted | 24 D-alanine + 24 ATP + Isoheptadecanoyllipoteichoic acid (n=24), linked, unsubstituted -> 24 AMP + 24 H2O + Isoheptadecanoyllipoteichoic acid (n=24), linked, D-alanine substituted + 24 Diphosphate | cytosol | - | SPAR125_RS13540 | -
TECA5SI17: isoheptadecanoyl-lipoteichoic acid synthesis (n=24), linked, N-acetylglucosamine substituted | Isoheptadecanoyllipoteichoic acid (n=24), linked, unsubstituted + 24 UDP-N-acetyl-alpha-D-glucosamine(2-) <-> 24 H+ + Isoheptadecanoyllipoteichoic acid (n=24), linked, N-acetyl-D-glucosamine + 24 UDP | cytosol | 2.7.8.- | - | -
PGAMT: phosphoglucosamine mutase | D-Glucosamine 1-phosphate <-> D-Glucosamine 6-phosphate | cytosol | 5.4.2.10 | 760866.3.1491_3.peg | -
SGAT: Stearoyl-glycerol-3-phosphate O-acyltransferase | Glycerol 3-phosphate + Stearoyl-CoA (n-C18:0CoA) -> 1-octadecanoyl-sn-glycerol 3-phosphate + CoA | cytosol | - | SPAR125_RS03530 and SPAR125_RS06835 | -
SUDPMGT: Stearoyl-UDP-glucosyltransferase monoglucosyl | 1,2-Diacyl-sn-glycerol (dioctadecanoyl, n-C18:0) + UDPglucose -> H+ + Monoglucosyl-1,2 distearoylglycerol + UDP | cytosol | - | - | -
SUDPDGT: Stearoyl-UDP-glucosyltransferase diglucosyl | Monoglucosyl-1,2 distearoylglycerol + UDPglucose -> Diglucosyl-1,2 distearoylglycerol + H+ + UDP | cytosol | - | - | -
TECA1S180: stearoyl-lipoteichoic acid synthesis (n=24), linked, unsubstituted | 24 CDPglycerol + Diglucosyl-1,2 distearoylglycerol <-> 24 CMP + 24 H+ + Stearoyllipoteichoic acid (n=24), linked, unsubstituted | cytosol | 2.7.8.12 | - | -
TECA2S180: Stearoyl-lipoteichoic acsd synthesis n=24 linked glucose substituted | Stearoyllipoteichoic acid (n=24), linked, unsubstituted + 24 UDPglucose <-> 24 H+ + Stearoyllipoteichoic acid (n=24), linked, glucose substituted + 24 UDP | cytosol | - | - | -
TECA3S180: Stearoyl-lipoteichoic acid synthesis n=24 unlinked D-alanine substituted | 24 D-alanine + 24 ATP + Stearoyllipoteichoic acid (n=24), linked, unsubstituted -> 24 AMP + 24 H2O + 24 Diphosphate + Stearoyllipoteichoic acid (n=24), linked, D-alanine substituted | cytosol | - | SPAR125_RS13540 | -
TECA5S180: stearoyl-lipoteichoic acid synthesis (n=24), linked, N-acetylglucosamine substituted | Stearoyllipoteichoic acid (n=24), linked, unsubstituted + 24 UDP-N-acetyl-alpha-D-glucosamine(2-) <-> 24 H+ + Stearoyllipoteichoic acid (n=24), linked, N-acetyl-D-glucosamine + 24 UDP | cytosol | 2.7.8.- | - | -
TDG3PACT: Tetradecanoyl-CoA(myristoyl)-glycerol-3-phosphate O-acyltransferase | Glycerol 3-phosphate + Tetradecanoyl-CoA (n-C14:0CoA) <-> 1-tetradecanoyl-sn-glycerol 3-phosphate + CoA | cytosol | - | SPAR125_RS06835 and SPAR125_RS03530 | -
TDPDRE: DTDP-4-Dehydrorhamnose 3, 5-Epimerase | dTDP-4-dehydro-6-deoxy-alpha-D-glucose(2-) -> dTDP-4-dehydro-6-deoxy-L-mannose(2-) | cytosol | 5.1.3.13 | SPAR125_RS04970 | -
TECA1SAI17: anteisoheptadecanoyl-lipoteichoic acid synthesis (n=24), linked, unsubstituted | 24 CDPglycerol + Diglucosyl-1,2 dianteisoheptadecanoylglycerol <-> Anteisoheptadecanoyllipoteichoic acid (n=24), linked, unsubstituted + 24 CMP + 24 H+ | cytosol | 2.7.8.12 | - | -
TECA2SAI17: Anteisoheptadecanoyl-lipoteichoic acid synthesis n=24 linked glucose substituted | Anteisoheptadecanoyllipoteichoic acid (n=24), linked, unsubstituted + 24 UDPglucose <-> Anteisoheptadecanoyllipoteichoic acid (n=24), linked, glucose substituted + 24 H+ + 24 UDP | cytosol | - | - | -
TECA3SAI17: Anteisoheptadecanoyl-lipoteichoic acid synthesis n=24 unlinked D-alanine substituted | Anteisoheptadecanoyllipoteichoic acid (n=24), linked, unsubstituted + 24 D-alanine + 24 ATP -> Anteisoheptadecanoyllipoteichoic acid (n=24), linked, D-alanine substituted + 24 AMP + 24 H2O + 24 Diphosphate | cytosol | - | SPAR125_RS13540 | -
TECA5SAI17: anteisoheptadecanoyl-lipoteichoic acid synthesis (n=24), linked, N-acetylglucosamine substituted | Anteisoheptadecanoyllipoteichoic acid (n=24), linked, unsubstituted + 24 UDP-N-acetyl-alpha-D-glucosamine(2-) <-> Anteisoheptadecanoyllipoteichoic acid (n=24), linked, N-acetyl-D-glucosamine + 24 H+ + 24 UDP | cytosol | 2.7.8.- | - | -
TECA3S140: Myristoyl-lipoteichoic acid synthesis n=24 unlinked D-alanine substituted | 24 D-alanine + 24 ATP + Myristoyllipoteichoic acid (n=24), linked, unsubstituted -> 24 AMP + 24 H2O + Myristoyllipoteichoic acid (n=24), linked, D-alanine substituted + 24 Diphosphate | cytosol | - | SPAR125_RS13540 | -
TECA3S160: Palmitoyl-lipoteichoic acid synthesis n=24 unlinked D-alanine substituted | 24 D-alanine + 24 ATP + Palmitoyllipoteichoic acid (n=24), linked, unsubstituted -> 24 AMP + 24 H2O + Palmitoyllipoteichoic acid (n=24), linked, D-alanine substituted + 24 Diphosphate | cytosol | - | SPAR125_RS13540 | -
TECA3SAI15: Anteisopentadecanoyl-lipoteichoic acid synthesis n=24 unlinked D-alanine substituted | Anteisopentadecanoyllipoteichoic acid (n=24), linked, unsubstituted + 24 D-alanine + 24 ATP -> Anteisopentadecanoyllipoteichoic acid (n=24), linked, D-alanine substituted + 24 AMP + 24 H2O + 24 Diphosphate | cytosol | - | SPAR125_RS13540 | -
TECA3SI14: Isotetradecanoyl-lipoteichoic acid synthesis n=24 unlinked D-alanine substituted | 24 D-alanine + 24 ATP + Isotetradecanoyllipoteichoic acid (n=24), linked, unsubstituted -> 24 AMP + 24 H2O + Isotetradecanoyllipoteichoic acid (n=24), linked, D-alanine substituted + 24 Diphosphate | cytosol | - | SPAR125_RS13540 | -
TECA3SI15: Isopentadecanoyl-lipoteichoic acid synthesis n=24 unlinked D-alanine substituted | 24 D-alanine + 24 ATP + Isopentadecanoyllipoteichoic acid (n=24), linked, unsubstituted -> 24 AMP + 24 H2O + Isopentadecanoyllipoteichoic acid (n=24), linked, D-alanine substituted + 24 Diphosphate | cytosol | - | SPAR125_RS13540 | -
TECA3SI16: Isohexadecanoyl-lipoteichoic acid synthesis n=24 unlinked D-alanine substituted | 24 D-alanine + 24 ATP + Isohexadecanoyllipoteichoic acid (n=24), linked, unsubstituted -> 24 AMP + 24 H2O + Isohexadecanoyllipoteichoic acid (n=24), linked, D-alanine substituted + 24 Diphosphate | cytosol | - | SPAR125_RS13540 | -
UAPGR: UDP-N-acetylenolpyruvoylglucosamine reductase | H+ + NADPH + UDP-N-acetyl-3-O-(1-carboxyvinyl)-D-glucosamine -> NADP+ + UDP-N-acetylmuramate | cytosol | 1.1.1.158 | SPAR125_RS09525 | -
UAMAS: UDP-N-acetylmuramoyl-L-alanine synthetase | L-alanine + ATP + UDP-N-acetylmuramate -> ADP + H+ + phosphate + UDP-N-acetylmuramoyl-L-alanine | cytosol | 6.3.2.8 | SPAR125_RS10140 | -
UAMAGS: UDP-N-acetylmuramoyl-L-alanyl-D-glutamate synthetase | ATP + D-Glutamate + UDP-N-acetylmuramoyl-L-alanine -> ADP + H+ + phosphate + UDP-N-acetylmuramoyl-L-alanyl-D-glutamate | cytosol | 6.3.2.9 | SPAR125_RS06065 | -
UAAGDS: UDP-N-acetylmuramoyl-L-alanyl-D-glutamyl-meso-2,6-diaminopimelate synthetase | meso-2,6-Diaminoheptanedioate + ATP + UDP-N-acetylmuramoyl-L-alanyl-D-glutamate -> ADP + H+ + phosphate + UDP-N-acetylmuramoyl-L-alanyl-D-gamma-glutamyl-meso-2,6-diaminopimelate | cytosol | 6.3.2.13 | - | -
UGMDDS: UDP-N-acetylmuramoyl-L-alanyl-D-glutamyl-meso-2,6-diaminopimeloyl-D-alanyl-D-alanine synthetase | D-Alanyl-D-alanine + ATP + UDP-N-acetylmuramoyl-L-alanyl-D-gamma-glutamyl-meso-2,6-diaminopimelate -> ADP + H+ + phosphate + UDP-N-acetylmuramoyl-L-alanyl-D-glutamyl-meso-2,6-diaminopimeloyl-D-alanyl-D-alanine | cytosol | 6.3.2.15 | - | -
UDCPDPS: Undecaprenyl diphosphate synthase | Farnesyl diphosphate + 8 Isopentenyl diphosphate -> 8 Diphosphate + Undecaprenyl diphosphate | cytosol | 2.5.1.31 | SPAR125_RS04570 | -
URFGTT | 2-Octaprenyl-6-methoxy-1,4-benzoquinone + S-Adenosyl-L-methionine -> 2-Octaprenyl-3-methyl-6-methoxy-1,4-benzoquinone + S-Adenosyl-L-homocysteine + H+ | cytosol | 2.1.1.- | 760866.3.1508_13.peg | -